Pathway: Lysine biosynthesis - Klebsiella variicola KP5-1
KEGG pathway kpk00300
Organism: Klebsiella variicola KP5-1 (Prokaryotes > Bacteria > Enterobacteria > Klebsiella)
Projected from a reference pathway through KEGG orthologs, so not all of it need apply to this organism.
Class: Metabolism > Amino acid metabolism

Lysine biosynthesis, succinyl-DAP pathway, aspartate => lysine (module M00016, complete in this genome)
1) L-Aspartate => 4-Phospho-L-aspartate. ATP + L-Aspartate <=> ADP + 4-Phospho-L-aspartate (R00480, EC 2.7.2.4). Catalysed by aspartate kinase: A593_12160; bifunctional aspartokinase / homoserine dehydrogenase 1: thrA (A593_14360); bifunctional aspartokinase / homoserine dehydrogenase 2: metL (A593_11305).
2) 4-Phospho-L-aspartate => L-Aspartate 4-semialdehyde. L-Aspartate 4-semialdehyde + Orthophosphate + NADP+ <=> 4-Phospho-L-aspartate + NADPH + H+ (R02291, EC 1.2.1.11). Catalysed by aspartate-semialdehyde dehydrogenase: A593_09200, A593_23660.
3) L-Aspartate 4-semialdehyde => (2S,4S)-4-Hydroxy-2,3,4,5-tetrahydrodipicolinate. L-Aspartate 4-semialdehyde + Pyruvate <=> (2S,4S)-4-Hydroxy-2,3,4,5-tetrahydrodipicolinate + H2O (R10147, EC 4.3.3.7). Catalysed by 4-hydroxy-tetrahydrodipicolinate synthase: A593_04320, A593_01670, A593_13140, A593_20490, A593_22825.
4) (2S,4S)-4-Hydroxy-2,3,4,5-tetrahydrodipicolinate => 2,3,4,5-Tetrahydrodipicolinate. 2,3,4,5-Tetrahydrodipicolinate + NAD+ + H2O <=> (2S,4S)-4-Hydroxy-2,3,4,5-tetrahydrodipicolinate + NADH + H+ (R04198, EC 1.17.1.8). Catalysed by 4-hydroxy-tetrahydrodipicolinate reductase: A593_14565. Alternatively: 2,3,4,5-Tetrahydrodipicolinate + NADP+ + H2O <=> (2S,4S)-4-Hydroxy-2,3,4,5-tetrahydrodipicolinate + NADPH + H+ (R04199, EC 1.17.1.8). Catalysed by 4-hydroxy-tetrahydrodipicolinate reductase: A593_14565.
5) 2,3,4,5-Tetrahydrodipicolinate => N-Succinyl-2-L-amino-6-oxoheptanedioate. Succinyl-CoA + 2,3,4,5-Tetrahydrodipicolinate + H2O <=> CoA + N-Succinyl-2-L-amino-6-oxoheptanedioate (R04365, EC 2.3.1.117). Catalysed by 2,3,4,5-tetrahydropyridine-2,6-dicarboxylate N-succinyltransferase: dapD (A593_15310).
6) N-Succinyl-2-L-amino-6-oxoheptanedioate <=> N-Succinyl-LL-2,6-diaminoheptanedioate. N-Succinyl-LL-2,6-diaminoheptanedioate + 2-Oxoglutarate <=> N-Succinyl-2-L-amino-6-oxoheptanedioate + L-Glutamate (R04475, EC 2.6.1.17). Catalysed by acetylornithine/N-succinyldiaminopimelate aminotransferase: argD (A593_08920).
7) N-Succinyl-LL-2,6-diaminoheptanedioate => LL-2,6-Diaminoheptanedioate. N-Succinyl-LL-2,6-diaminoheptanedioate + H2O <=> Succinate + LL-2,6-Diaminoheptanedioate (R02734, EC 3.5.1.18). Catalysed by succinyl-diaminopimelate desuccinylase: A593_04285, A593_23370.
8) LL-2,6-Diaminoheptanedioate <=> meso-2,6-Diaminoheptanedioate (R02735, EC 5.1.1.7). Catalysed by diaminopimelate epimerase: A593_24385, dapF (A593_11650).
9) meso-2,6-Diaminoheptanedioate => L-Lysine. meso-2,6-Diaminoheptanedioate <=> L-Lysine + CO2 (R00451, EC 4.1.1.20). Catalysed by diaminopimelate decarboxylase: A593_06395.

Further reactions
- 2-Oxoadipate <=> L-2-Aminoadipate. L-2-Aminoadipate + 2-Oxoglutarate <=> 2-Oxoadipate + L-Glutamate (R01939, EC 2.6.1.39). Catalysed by 2-aminoadipate transaminase: A593_07145.
- meso-2,6-Diaminoheptanedioate => UDP-N-acetylmuramoyl-L-alanyl-gamma-D-glutamyl-meso-2,6-diaminopimelate. ATP + UDP-N-acetylmuramoyl-L-alanyl-D-glutamate + meso-2,6-Diaminoheptanedioate <=> ADP + Orthophosphate + UDP-N-acetylmuramoyl-L-alanyl-gamma-D-glutamyl-meso-2,6-diaminopimelate (R02788, EC 6.3.2.13). Catalysed by UDP-N-acetylmuramoyl-L-alanyl-D-glutamate--2,6-diaminopimelate ligase: murE (A593_14850).
- UDP-N-acetylmuramoyl-L-alanyl-gamma-D-glutamyl-meso-2,6-diaminopimelate => UDP-N-acetylmuramoyl-L-alanyl-D-glutamyl-6-carboxy-L-lysyl-D-alanyl-D-alanine. ATP + UDP-N-acetylmuramoyl-L-alanyl-gamma-D-glutamyl-meso-2,6-diaminopimelate + D-Alanyl-D-alanine <=> ADP + Orthophosphate + UDP-N-acetylmuramoyl-L-alanyl-D-glutamyl-6-carboxy-L-lysyl-D-alanyl-D-alanine (R04617, EC 6.3.2.10). Catalysed by UDP-N-acetylmuramoyl-tripeptide--D-alanyl-D-alanine ligase: murF (A593_14855).
- L-Homoserine <=> L-Aspartate 4-semialdehyde. L-Homoserine + NAD+ <=> L-Aspartate 4-semialdehyde + NADH + H+ (R01773, EC 1.1.1.3). Catalysed by bifunctional aspartokinase / homoserine dehydrogenase 1: thrA; bifunctional aspartokinase / homoserine dehydrogenase 2: metL.
- L-Homoserine <=> L-Aspartate 4-semialdehyde. L-Homoserine + NADP+ <=> L-Aspartate 4-semialdehyde + NADPH + H+ (R01775, EC 1.1.1.3). Catalysed by bifunctional aspartokinase / homoserine dehydrogenase 1: thrA; bifunctional aspartokinase / homoserine dehydrogenase 2: metL.

Modules complete in this genome
- Lysine biosynthesis, succinyl-DAP pathway, aspartate => lysine (M00016)
